NAD Metabolism in an organism or community that the file does not name
Subsystem of Skeletal Muscle ['T3(81416)'] (ACabbia/tissueModels-distance), a genome-scale metabolic model of an organism or community that the file does not name. It holds 11 reactions and 10 genes.
The model file names no subsystems; reactions are grouped by the subsystem or pathway that their identifiers have in BiGG, VMH, KEGG or MetaCyc, so a group may be only a fragment of its pathway.

- H2O + NAD(1-) => ADP-D-ribose(2-) + H+ + nicotinamide in the extracellular space. NAD nucleosidase,extracellular (EC 3.2.2.5, 3.2.2.6, 3.5.1.-), encoded by HGNC:1667.
- H2O + NADP(3-) => ADP-D-ribose 2'-phosphate(4-) + H+ + nicotinamide in the extracellular space. NADP nucleosidase,extracellular (EC 3.2.2.6), encoded by HGNC:1667.
- phosphate + N-ribosylnicotinamide <=> H+ + nicotinamide + alpha-D-ribose 1-phosphate(2-) in the cytoplasm. purine-nucleoside phosphorylase (EC 2.4.2, 2.4.2.1), encoded by HGNC:7892.
- H+ + nicotinamide + 5-O-phosphonato-alpha-D-ribofuranosyl diphosphate(5-) => NMN(-) + diphosphate(3-) in the cytoplasm. NMN synthetase (EC 2.4.2.12), encoded by HGNC:30092.
- H2O + NMN(-) <=> ammonium + nicotinate D-ribonucleotide(2-) in the cytoplasm. Nicotinamide-D-ribonucleotide amidohydrolase Nicotinate and nicotinamide metabolism EC:3.5.1.42, no gene assigned.
- H2O + nicotinate D-ribonucleotide(2-) => D-ribosylnicotinate + phosphate in the cytoplasm. Nicotinate D-ribonucleotide phosphohydrolase (EC 3.1.3.-, 3.1.3.5), encoded by HGNC:17144 or HGNC:17818 or HGNC:17820 or HGNC:8021 or HGNC:8022.
- ATP(4-) + D-ribosylnicotinate => ADP(3-) + H+ + nicotinate D-ribonucleotide(2-) in the cytoplasm. Nicotinate D-ribonucleotide synthase (ATP) (EC 2.7.1.173), no gene assigned.
- deamido-NAD(+) + H2O <=> AMP(2-) + 2 H+ + nicotinate D-ribonucleotide(2-) in the cytoplasm. Deamino-NAD+ nucleotidohydrolase Nicotinate and nicotinamide metabolism EC:3.6.1.9, no gene assigned.
- S-adenosyl-L-methionine + nicotinamide => 1-methylnicotinamide + S-adenosyl-L-homocysteine in the cytoplasm. Nicotinamide N-methyltransferase (EC 2.1.1.1), encoded by HGNC:7861.
- H+ + nicotinic acid + alpha-D-ribose 1-phosphate(2-) => D-ribosylnicotinate + phosphate in the cytoplasm. nucleotide phosphatase (EC 2.4.2.1), encoded by HGNC:7892.
- H+ [cytoplasm] + NADH(2-) [mitochondrion] + NADP(3-) [mitochondrion] => H+ [mitochondrion] + NAD(1-) [mitochondrion] + NADPH(4-) [mitochondrion]. NAD(P) transhydrogenase (EC 1.6.1.2, 1.6.1.5), encoded by HGNC:7863.